One subsystem of SRR9275192.asm1 (Gibbons-Lab/2021_microbiome_course_data), a genome-scale metabolic model of an organism or community that the file does not name: 13 reactions and 8 genes.
The model file names no subsystems; reactions are grouped by the subsystem or pathway that their identifiers have in BiGG, VMH, KEGG or MetaCyc, so a group may be only a fragment of its pathway.

1. N-acetylglucosamine kinase, EC 2.7.1.59
   N-Acetyl-D-glucosamine + ATP → N-Acetyl-D-glucosamine 6-phosphate + ADP + H+  (cytosol)

2. D-alanine-D-alanine dipeptidase, EC 3.4.13.22
   D-Alanyl-D-alanine + H2O → 2 D-Alanine  (cytosol)
   Genes: k141_63_5

3. L-alanyl-gamma-L-glutamate peptidase, EC 3.4.13.18
   L-alanine-L-glutamate + H2O → L-Alanine + L-Glutamate  (cytosol)

4. Murein D,D-endopeptidase (murein3px4p) (periplasm)
   H2O + Two disacharide linked murein units, tripeptide crosslinked tetrapeptide (A2pm->D-ala) (middle of chain) → Two linked disacharide tetrapeptide and tripeptide murein units (uncrosslinked, middle of chain)  (periplasm)

5. Murein lytic transglycosylase (murein4p3p) (periplasm)
   Two linked disacharide tetrapeptide and tripeptide murein units (uncrosslinked, middle of chain) → N-Acetyl-D-glucosamine(anhydrous)N-Acetylmuramyl-tripeptide + N-Acetyl-D-glucosamine(anhydrous)N-Acetylmuramyl-tetrapeptide  (periplasm)

6. N-Acetyl-D-glucosamine(anhydrous)N-Acetylmuramyl-tripeptide amidase (periplasm)
   N-Acetyl-D-glucosamine(anhydrous)N-Acetylmuramyl-tripeptide + H2O → L-alanine-D-glutamate-meso-2,6-diaminoheptanedioate + N-Acetyl-D-glucosamine(anhydrous)N-Acetylmuramic acid  (periplasm)

7. Tripeptide (LalaDgluMdap) transport via ABC system (periplasm)
   L-alanine-D-glutamate-meso-2,6-diaminoheptanedioate [periplasm] + ATP [cytosol] + H2O [cytosol] → L-alanine-D-glutamate-meso-2,6-diaminoheptanedioate [cytosol] + ADP [cytosol] + H+ [cytosol] + Phosphate [cytosol]
   Genes: k141_54_153 or (k141_43_49 and k141_43_50 and k141_54_153) or (k141_43_50 and k141_43_53 and k141_7_5) or (k141_43_50 and k141_54_153 and k141_7_5) or (k141_54_115 and k141_54_153 and k141_7_5)

8. UDP-N-acetylmuramate:L-alanyl-gamma-D-glutamyl-meso-diaminopimelate ligase
   L-alanine-D-glutamate-meso-2,6-diaminoheptanedioate + ATP + UDP-N-acetylmuramate → ADP + H+ + Phosphate + UDP-N-acetylmuramoyl-L-alanyl-D-gamma-glutamyl-meso-2,6-diaminopimelate  (cytosol)
   Genes: k141_34_12

9. N-Acetyl-D-glucosamine(anhydrous)N-Acetylmuramyl-tetrapeptide amidase (periplasm)
   N-Acetyl-D-glucosamine(anhydrous)N-Acetylmuramyl-tetrapeptide + H2O → L-alanine-D-glutamate-meso-2,6-diaminoheptanedioate-D-alanine + N-Acetyl-D-glucosamine(anhydrous)N-Acetylmuramic acid  (periplasm)

10. Tetrapeptide (LalaDgluMdapDala) transport via ABC system (periplasm)
   L-alanine-D-glutamate-meso-2,6-diaminoheptanedioate-D-alanine [periplasm] + ATP [cytosol] + H2O [cytosol] → L-alanine-D-glutamate-meso-2,6-diaminoheptanedioate-D-alanine [cytosol] + ADP [cytosol] + H+ [cytosol] + Phosphate [cytosol]
   Genes: k141_54_153 or (k141_43_50 and k141_54_153) or (k141_43_49 and k141_43_50 and k141_43_53) or (k141_43_49 and k141_43_50 and k141_54_153) or (k141_43_49 and k141_54_115 and k141_54_153)

11. UDP-N-acetylmuramate:L-alanyl-gamma-D-glutamyl-meso-diaminopimelate-D-alanine ligase
   L-alanine-D-glutamate-meso-2,6-diaminoheptanedioate-D-alanine + ATP + UDP-N-acetylmuramate → ADP + H+ + Phosphate + UDP-N-acetylmuramoyl-L-alanyl-D-gamma-glutamyl-meso-2,6-diaminopimelate-D-alanine  (cytosol)
   Genes: k141_34_12

12. UDP-N-acetylmuramoyl-L-alanyl-D-gamma-glutamyl-meso-2,6-diaminopimelate-D-alanine L,D-carboxypeptidase
   H2O + UDP-N-acetylmuramoyl-L-alanyl-D-gamma-glutamyl-meso-2,6-diaminopimelate-D-alanine → D-Alanine + UDP-N-acetylmuramoyl-L-alanyl-D-gamma-glutamyl-meso-2,6-diaminopimelate  (cytosol)

13. Murein L,D-endopeptidase (murein5px3p) (periplasm)
   H2O + Two disacharide linked murein units, pentapeptide corsslinked tripeptide (A2pm->A2pm) (middle of chain) → Two linked disacharide pentapeptide and tripeptide murein units (uncrosslinked, middle of chain)  (periplasm)

Genes: k141_54_153, k141_43_49, k141_43_50, k141_43_53, k141_7_5, k141_54_115, k141_63_5, k141_34_12

Subsystem: Murein Recycling